Cardiolipin Biosynthesis CL(a-13:0/i-17:0/i-21:0/i-19:0) (SMP0047151, PW048057)

Organism: Homo sapiens
Category: Disease

Summary
Cardiolipin (CL) is an important component of the inner mitochondrial membrane where it constitutes about 20% of the total lipid composition. It is essential for the optimal function of numerous enzymes that are involved in mitochondrial energy metabolism. (Wikipedia) Cardiolipin biosynthesis occurs mainly in the mitochondria, but there also exists an alternative synthesis route for CDP-diacylglycerol that takes place in the endoplasmic reticulum. This second route may supplement this pathway. All membrane-localized enzymes are coloured dark green in the image. First, dihydroxyacetone phosphate (or glycerone phosphate) from glycolysis is used by the cytosolic enzyme glycerol-3-phosphate dehydrogenase [NAD(+)] to synthesize sn-glycerol 3-phosphate. Second, the mitochondrial outer membrane enzyme glycerol-3-phosphate acyltransferase esterifies an acyl-group to the sn-1 position of sn-glycerol 3-phosphate to form 1-acyl-sn-glycerol 3-phosphate (lysophosphatidic acid or LPA). Third, the enzyme 1-acyl-sn-glycerol-3-phosphate acyltransferase converts LPA into phosphatidic acid (PA or 1,2-diacyl-sn-glycerol 3-phosphate) by esterifying an acyl-group to the sn-2 position of the glycerol backbone. PA is then transferred to the inner mitochondrial membrane to continue cardiolipin synthesis. Fourth, magnesium-dependent phosphatidate cytidylyltransferase catalyzes the conversion of PA into CDP-diacylglycerol. Fifth, CDP-diacylglycerol--glycerol-3-phosphate 3-phosphatidyltransferase synthesizes phosphatidylglycerophosphate (PGP). Sixth, phosphatidylglycerophosphatase and protein-tyrosine phosphatase dephosphorylates PGP to form phosphatidylglycerol (PG). Last, cardiolipin synthase catalyzes the synthesis of cardiolipin by transferring a phosphatidyl group from a second CDP-diacylglycerol to PG. It requires a divalent metal cation cofactor. Newly synthesized cardiolipins undergo remodeling, a process carried out by the enzyme tafazzin. A mutated tafazzin gene disrupts this post-synthetic remodeling and causes Barth syndrome (BTHS), an X-linked human disease (PMID: 16973164). BTHS patients seem to lack acyl specificity and consequently, many potential cardiolipin species can exist (PMID: 16226238).

Steps
1. NADH + Dihydroxyacetone phosphate + Hydrogen Ion => NAD + Glycerol 3-phosphate; catalysed by Glycerol-3-phosphate dehydrogenase [NAD(+)], cytoplasmic (GPD1)
2. Anteisotridecanoyl-CoA + Glycerol 3-phosphate => Coenzyme A + LPA(a-13:0/0:0); catalysed by Glycerol-3-phosphate acyltransferase 1, mitochondrial (GPAM)
3. Isoheptadecanoyl-CoA + LPA(a-13:0/0:0) => Coenzyme A + PA(a-13:0/i-17:0); catalysed by 1-acyl-sn-glycerol-3-phosphate acyltransferase epsilon (AGPAT5)
4. Cytidine triphosphate + PA(a-13:0/i-17:0) => CDP-DG(a-13:0/i-17:0) + Pyrophosphate; catalysed by Phosphatidate cytidylyltransferase 2 (CDS2); EC 2.7.7.41
5. CDP-DG(a-13:0/i-17:0) + Glycerol 3-phosphate => Cytidine monophosphate + PGP(a-13:0/i-17:0); catalysed by CDP-diacylglycerol--glycerol-3-phosphate 3-phosphatidyltransferase, mitochondrial (PGS1); EC 2.7.8.5
6. Water + PGP(a-13:0/i-17:0) => Phosphate + PG(a-13:0/i-17:0); catalysed by Phosphatidylglycerophosphatase and protein-tyrosine phosphatase 1 (PTPMT1)
7. PG(a-13:0/i-17:0) + CDP-DG(i-21:0/i-19:0) => Cytidine monophosphate + CL(a-13:0/i-17:0/i-21:0/i-19:0); catalysed by Cardiolipin synthase (CRLS1)

Linked pathways
Glycolysis via Dihydroxyacetone phosphate

Proteins
Phosphatidate cytidylyltransferase 2 (CDS2, O95674); Cardiolipin synthase (CRLS1, Q9UJA2); CDP-diacylglycerol--glycerol-3-phosphate 3-phosphatidyltransferase, mitochondrial (PGS1, Q32NB8); Glycerol-3-phosphate acyltransferase 1, mitochondrial (GPAM, Q9HCL2); Glycerol-3-phosphate dehydrogenase [NAD(+)], cytoplasmic (GPD1, P21695); Phosphatidylglycerophosphatase and protein-tyrosine phosphatase 1 (PTPMT1, Q8WUK0); 1-acyl-sn-glycerol-3-phosphate acyltransferase epsilon (AGPAT5, Q9NUQ2)

Metabolites
Anteisotridecanoyl-CoA; CDP-DG(a-13:0/i-17:0); CDP-DG(i-21:0/i-19:0); CL(a-13:0/i-17:0/i-21:0/i-19:0); Coenzyme A; Cytidine monophosphate; Cytidine triphosphate; Dihydroxyacetone phosphate; Glycerol 3-phosphate; Hydrogen Ion; Isoheptadecanoyl-CoA; LPA(a-13:0/0:0); NAD; NADH; PA(a-13:0/i-17:0); PG(a-13:0/i-17:0); PGP(a-13:0/i-17:0); Phosphate; Pyrophosphate; Water

References
PMID 16678169, PMID 21173190, PMID 22409430, PMID 18238778, PMID 16460752, PMID 24549054, PMID 7772607, PMID 14702039, PMID 17974005